One subsystem of Lactobacillus plantarum strain RI-507 (Tjmoutinho/Lactobacillus), a genome-scale metabolic model of Lactiplantibacillus plantarum: 8 reactions and 7 genes.
The model file names no subsystems; reactions are grouped by the subsystem or pathway that their identifiers have in BiGG, VMH, KEGG or MetaCyc, so a group may be only a fragment of its pathway.

1. ATP:thiamine diphosphotransferase, EC 2.7.6.2
   ATP + Thiamin <=> AMP + TPP + H+  (cytosol)
   Genes: 1590_._372_._peg_._3185

2. ATP:thiamin-phosphate phosphotransferase, EC 2.7.4.16
   ATP + H+ + Thiamine phosphate <=> ADP + TPP  (cytosol)
   Genes: 1590_._372_._peg_._2360

3. Thiamin hydrolase, EC 3.5.99.2
   H2O + Thiamin => H+ + Toxopyrimidine + 4-Methyl-5--2-hydroxyethyl-thiazole  (cytosol)
   Genes: 1590_._372_._peg_._1382

4. ATP:4-amino-5-hydroxymethyl-2-methylpyrimidine 5-phosphotransferase, EC 2.7.1.49
   ATP + Toxopyrimidine <=> ADP + H+ + 4-Amino-5-phosphomethyl-2-methylpyrimidine  (cytosol)
   Genes: 1590_._372_._peg_._2539

5. ATP:4-amino-2-methyl-5-phosphomethylpyrimidine phosphotransferase, EC 2.7.4.7
   ATP + H+ + 4-Amino-5-phosphomethyl-2-methylpyrimidine <=> ADP + 4-Amino-2-methyl-5-diphosphomethylpyrimidine  (cytosol)
   Genes: 1590_._372_._peg_._2539

6. 2-methyl-4-amino-5-hydroxymethylpyrimidine-diphosphate:4-methyl-5-(2-phosphoethyl)-thiazole 2-methyl-4-aminopyridine-5-methenyltransferase, EC 2.5.1.3
   4-Methyl-5--2-phosphoethyl-thiazole + 4-Amino-2-methyl-5-diphosphomethylpyrimidine <=> PPi + Thiamine phosphate  (cytosol)
   Genes: 1590_._372_._peg_._2540

7. ATP:4-methyl-5-(2-hydroxyethyl)-thiazole 2-phosphotransferase, EC 2.7.1.50
   ATP + 4-Methyl-5--2-hydroxyethyl-thiazole <=> ADP + H+ + 4-Methyl-5--2-phosphoethyl-thiazole  (cytosol)
   Genes: 1590_._372_._peg_._2538

8. 1-Deoxy-D-xylulose-5-phosphate pyruvate-lyase (carboxylating), EC 2.2.1.7
   Pyruvate + H+ + Glyceraldehyde3-phosphate => CO2 + 1-deoxy-D-xylulose5-phosphate  (cytosol)
   Genes: 1590_._372_._peg_._2827

Genes: 1590_._372_._peg_._2540, 1590_._372_._peg_._2539, 1590_._372_._peg_._3185, 1590_._372_._peg_._1382, 1590_._372_._peg_._2827, 1590_._372_._peg_._2538, 1590_._372_._peg_._2360

Subsystem: Thiamine metabolism